AGORA2 Enterococcus faecalis T3: Lysine metabolism
Organism: Enterococcus faecalis T3
11 reactions and 15 genes.

1. Lysine biosynthesis AAA pathway 2/AcetylCoA to Lysine
   N2-Acetyl-L-aminoadipyl-delta-phosphate + Nicotinamide adenine dinucleotide phosphate - reduced → N2-Acetyl-L-aminoadipate semialdehyde + Nicotinamide adenine dinucleotide phosphate + hydrogenphosphate  (cytosol)
   Genes: WP_002381968.1 or EFCG_RS12180

2. N2-(D-1-carboxylethyl)-L-lysine:NADP+ oxidoreductase (L-lysine-forming)
   Water + Lysopine + Nicotinamide adenine dinucleotide phosphate ⇌ proton + L-lysine + Nicotinamide adenine dinucleotide phosphate - reduced + Pyruvate  (cytosol)
   Genes: WP_002362189.1 or WP_002361389.1 or EFCG_RS16835 or EFCG_RS09775

3. lysine decarboxylase, EC 4.1.1.18
   proton + L-lysine → 1,5-Diaminopentane + Carbon dioxide  (cytosol)

4. 4-hydroxy-tetrahydrodipicolinate synthase
   L-Aspartate 4-semialdehyde + Pyruvate ⇌ 4-hydroxy-tetrahydrodipicolinate + Water + proton  (cytosol)
   Genes: 565638.4.1567.peg or 565638.4.636.peg

5. 4-hydroxy-tetrahydrodipicolinate reductase
   4-hydroxy-tetrahydrodipicolinate + proton + Nicotinamide adenine dinucleotide - reduced ⇌ Water + Nicotinamide adenine dinucleotide + 2,3,4,5-Tetrahydrodipicolinate  (cytosol)
   Genes: 565638.4.1866.peg

6. L,L-diaminopimelate aminotransferase (irreversible)
   L-glutamate + Water + proton + 2,3,4,5-Tetrahydrodipicolinate → LL-2,6-Diaminoheptanedioate + 2-Oxoglutarate  (cytosol)
   Genes: 565638.4.1524.peg

7. diaminopimelate epimerase, EC 5.1.1.7
   LL-2,6-Diaminoheptanedioate ⇌ meso-2,6-Diaminoheptanedioate  (cytosol)
   Genes: WP_002361202.1 or EFCG_RS08125

8. Acetyl-L,L-diaminopimelate aminotransferase, EC 2.6.1.-
   2-Oxoglutarate + N6-Acetyl-LL-2,6-diaminoheptanedioate ⇌ N Acetyl L 2 amino 6 oxopimelate + L-glutamate  (cytosol)
   Genes: 565638.4.1525.peg

9. 2,3,4,5-Tetrahydrodipicolinate:NAD+ oxidoreductase
   Nicotinamide adenine dinucleotide + 2,3,4,5-Tetrahydrodipicolinate ⇌ 2,3-Dihydrodipicolinate + proton + Nicotinamide adenine dinucleotide - reduced  (cytosol)
   Genes: WP_002381057.1

10. dihydrodipicolinate reductase (NADPH), EC 1.3.1.26
   2,3-Dihydrodipicolinate + proton + Nicotinamide adenine dinucleotide phosphate - reduced → Nicotinamide adenine dinucleotide phosphate + 2,3,4,5-Tetrahydrodipicolinate  (cytosol)
   Genes: WP_002381057.1

11. N-acetyl-L,L-diaminopimelate deacetylase irreversible
   Water + N6-Acetyl-LL-2,6-diaminoheptanedioate → LL-2,6-Diaminoheptanedioate + Acetate  (cytosol)
   Genes: 565638.4.486_17.peg

Genes: 565638.4.1524.peg, 565638.4.1866.peg, 565638.4.1567.peg, 565638.4.636.peg, WP_002381968.1, EFCG_RS12180, 565638.4.1525.peg, WP_002362189.1, WP_002361389.1, EFCG_RS16835, EFCG_RS09775, 565638.4.486_17.peg, WP_002361202.1, EFCG_RS08125, WP_002381057.1